3,6-anhydro-alpha-L-galactopyranose degradation in an organism or community that the file does not name
Subsystem of GCA_000011065.1 (dienerlab/2026_strain_course), a genome-scale metabolic model of an organism or community that the file does not name. It holds 6 reactions and 4 genes.

1. ATP:2-dehydro-3-deoxy-D-gluconate 6-phosphotransferase, EC 2.7.1.178, 2.7.1.45
   ATP + 2-keto-3-deoxygluconate → H+ + ADP + 2-Keto-3-deoxy-6-phosphogluconate  (cytosol)
   Genes: AE015928_1_496

2. 2-dehydro-3-deoxy-D-gluconate-6-phosphate D-glyceraldehyde-3-phosphate-lyase, EC 4.1.2.55, 4.1.2.14
   2-Keto-3-deoxy-6-phosphogluconate ⇌ Pyruvate + Glyceraldehyde3-phosphate  (cytosol)

3. 2-dehydro-3-deoxy-D-galactonate-6-phosphate D-glyceraldehyde-3-phosphate-lyase (pyruvate-forming), EC 4.1.2.55, 4.1.2.14
   2-Dehydro-3-deoxy-D-galactonate 6-phosphate ⇌ Pyruvate + Glyceraldehyde3-phosphate  (cytosol)

4. D-4-Hydroxy-2-oxoglutarate glyoxylate-lyase, EC 4.1.1.112
   (2R)-2-hydroxy-4-oxopentanedioate ⇌ Pyruvate + Glyoxalate  (cytosol)
   Genes: AE015928_1_1732 or AE015928_1_1739

5. 2-Dehydro-3-deoxy-D-gluconate:NAD+ 5-oxidoreductase, EC 1.1.1.125
   NAD + 2-keto-3-deoxygluconate ⇌ H+ + NADH + 2,5-Diketo-3-deoxy-D-gluconate  (cytosol)
   Genes: AE015928_1_3312

6. ATP:2-dehydro-3-deoxy-D-gluconate 6-phosphotransferase, EC 2.7.1.178, 2.7.1.45
   ATP + 2-keto-3-deoxygluconate → H+ + ADP + 2-Dehydro-3-deoxy-D-galactonate 6-phosphate  (cytosol)
   Genes: AE015928_1_496

Genes: AE015928_1_496, AE015928_1_3312, AE015928_1_1732, AE015928_1_1739